Peroxisome - Haemophilus influenzae 477
KEGG pathway hiw04146
Organism: Haemophilus influenzae 477 (Prokaryotes > Bacteria > other Gammaproteobacteria > Haemophilus)
Derived from the reference map by orthology, which does not show that the pathway is active here.
Class: Cellular Processes > Transport and catabolism

Peroxisomes are essential organelles that play a key role in redox signalling and lipid homeostasis. They contribute to many crucial metabolic processes such as fatty acid oxidation, biosynthesis of ether lipids and free radical detoxification. The biogenesis of peroxisomes starts with the early peroxins PEX3, PEX16 and PEX19 and proceeds via several steps. The import of membrane proteins into peroxisomes needs PEX19 for recognition, targeting and insertion via docking at PEX3. Matrix proteins in the cytosol are recognized by peroxisomal targeting signals (PTS) and transported to the docking complex at the peroxisomal membrane. Peroxisomes' deficiencies lead to severe and often fatal inherited peroxisomal disorders (PD). PDs are usually classified in two groups. The first group is disorders of peroxisome biogenesis which include Zellweger syndrome, and the second group is single peroxisomal enzyme deficiencies.

Genes:
- NTHI477_01029: Long-chain-fatty-acid--CoA ligase FadD15 [K01897; EC 6.2.1.3]
- fadD (NTHI477_01504): Long-chain-fatty-acid--CoA ligase [K01897; EC 6.2.1.3]
- nudC (NTHI477_01544): NADH pyrophosphatase [K03426; EC 3.6.1.22]
- katA (NTHI477_00781): Catalase [K03781; EC 1.11.1.6]
- sodA (NTHI477_00645): Superoxide dismutase [Mn] [K04564; EC 1.15.1.1]
